A KEGG organism pathway
Organism: Meleagris gallopavo (turkey) (Eukaryotes > Animals > Birds > Galliformes) (part 14 of 14)
The steps and any description are KEGG's general ones. This genome's genes are matched to them by orthology.

## Other genes on the map
B4GALNT3 (100543657): beta-1,4-N-acetylgalactosaminyltransferase 3 [K09656; EC 2.4.1.244]
B4GALNT4 (100539296): N-acetyl-beta-glucosaminyl-glycoprotein 4-beta-N-acetylgalactosaminyltransferase 1 isoform X1 [K09657; EC 2.4.1.244]
CHST8 (100543787): carbohydrate sulfotransferase 8 [K09672; EC 2.8.2.-]
CHST9 (100542681): carbohydrate sulfotransferase 9 isoform X1 [K09673; EC 2.8.2.-]
104909553: carbohydrate sulfotransferase 8-like [K09673; EC 2.8.2.-]
104911093: carbohydrate sulfotransferase 9-like [K09673; EC 2.8.2.-]
CHST10 (100551291): carbohydrate sulfotransferase 10 [K09674; EC 2.8.2.-]
B3GAT2 (100550793): galactosylgalactosylxylosylprotein 3-beta-glucuronosyltransferase 2 [K10157; EC 2.4.1.135]
100549516: acyl-CoA (8-3)-desaturase-like [K10224; EC 1.14.19.44]
100549671: acyl-CoA (8-3)-desaturase-like [K10224; EC 1.14.19.44]
FADS1 (100549825): acyl-CoA (8-3)-desaturase [K10224; EC 1.14.19.44]
NDUFA12 (100546479): NADH dehydrogenase [ubiquinone] 1 alpha subcomplex subunit 12 [K11352]
NDUFA13 (104916304): NADH dehydrogenase [ubiquinone] 1 alpha subcomplex subunit 13 [K11353]
PDHX (100544023): dihydrolipoamide dehydrogenase-binding protein of pyruvate dehydrogenase complex [K13997]
PFKFB2 (100548674): 6-phosphofructo-2-kinase/fructose-2, 6-bisphosphatase 2 isoform X1 [K19029; EC 2.7.1.105, 3.1.3.46]
100541523: 6-phosphofructo-2-kinase/fructose-2, 6-bisphosphatase 4 isoform X3 [K19030; EC 2.7.1.105, 3.1.3.46]
LOC100545196 (100545196): LOW QUALITY PROTEIN: oxaloacetate tautomerase FAHD2B, mitochondrial [K29029; EC 5.3.2.2]

This pathway is Metabolic pathways - Meleagris gallopavo (turkey).
KEGG pathway mgp01100

## Modules complete in this genome
Steroid hormone biosynthesis, cholesterol => pregnenolone => progesterone (M00107)
C19/C18-Steroid hormone biosynthesis, pregnenolone => androstenedione => estrone (M00110)
Serine biosynthesis, glycerate-3P => serine (M00020)
GABA (gamma-Aminobutyrate) shunt (M00027)
Thyroid hormone biosynthesis, tyrosine => triiodothyronine/thyroxine (M00043)
C10-C20 isoprenoid biosynthesis, non-plant eukaryotes (M00367)
Urea cycle (M00029)
Methionine degradation (M00035)
Ubiquinone biosynthesis, eukaryotes, 4-hydroxybenzoate + polyprenyl-PP => ubiquinone (M00128)
Ascorbate biosynthesis, animals, glucose-1P => ascorbate (M00129)
Pyrimidine degradation, uracil => beta-alanine, thymine => 3-aminoisobutanoate (M00046)
Adenine ribonucleotide biosynthesis, IMP => ADP,ATP (M00049)
Guanine ribonucleotide biosynthesis, IMP => GDP,GTP (M00050)
Pyrimidine ribonucleotide biosynthesis, UMP => UDP/UTP,CDP/CTP (M00052)
Inositol phosphate metabolism, PI=> PIP2 => Ins(1,4,5)P3 => Ins(1,3,4,5)P4 (M00130)
Inositol phosphate metabolism, Ins(1,3,4,5)P4 => Ins(1,3,4)P3 => myo-inositol (M00131)
Inositol phosphate metabolism, Ins(1,3,4)P3 => phytate (M00132)
Polyamine biosynthesis, arginine => ornithine => putrescine (M00134)
Lysine degradation, lysine => saccharopine => acetoacetyl-CoA (M00032)
Deoxyribonucleotide biosynthesis, ADP/GDP/CDP/UDP => dATP/dGTP/dCTP/dUTP (M00053)
beta-Oxidation, acyl-CoA synthesis (M00086)
GABA biosynthesis, eukaryotes, putrescine => GABA (M00135)
GPI-anchor biosynthesis, core oligosaccharide (M00065)
Lactosylceramide biosynthesis (M00066)
C1-unit interconversion, eukaryotes (M00141)
NADH:ubiquinone oxidoreductase, mitochondria (M00142)
N-glycan precursor biosynthesis (M00055)
Glycosaminoglycan biosynthesis, chondroitin sulfate backbone (M00058)
Glycosaminoglycan biosynthesis, heparan sulfate backbone (M00059)
Cysteine biosynthesis, homocysteine + serine => cysteine (M00338)
Melatonin biosynthesis, animals, tryptophan => serotonin => melatonin (M00037)
Tryptophan metabolism, tryptophan => kynurenine => 2-aminomuconate (M00038)
Catecholamine biosynthesis, tyrosine => dopamine => noradrenaline => adrenaline (M00042)
Tyrosine degradation, tyrosine => homogentisate (M00044)
Histidine degradation, histidine => N-formiminoglutamate => glutamate (M00045)
Creatine pathway (M00047)
Succinate dehydrogenase (ubiquinone) (M00148)
Citrate cycle, first carbon oxidation, oxaloacetate => 2-oxoglutarate (M00010)
Citrate cycle, second carbon oxidation, 2-oxoglutarate => oxaloacetate (M00011)
Glycolysis, core module involving three-carbon compounds (M00002)
Gluconeogenesis, oxaloacetate => fructose-6P (M00003)
Pentose phosphate pathway (Pentose phosphate cycle) (M00004)
PRPP biosynthesis, ribose-5P => PRPP (M00005)
Pentose phosphate pathway, oxidative phase, glucose-6P => ribulose-5P (M00006)
Glycolysis (Embden-Meyerhof pathway), glucose => pyruvate (M00001)
Glutathione biosynthesis, glutamate => glutathione (M00118)
Fatty acid elongation in endoplasmic reticulum (M00415)
Pentose phosphate pathway, non-oxidative phase, fructose-6P => ribose-5P (M00007)
Citrate cycle (TCA cycle, Krebs cycle) (M00009)
Glucuronate pathway (uronate pathway) (M00014)
Proline biosynthesis, glutamate => proline (M00015)
Coenzyme A biosynthesis, pantothenate => CoA (M00120)
C5 isoprenoid biosynthesis, mevalonate pathway (M00095)
Acylglycerol degradation (M00098)
Sphingosine biosynthesis (M00099)
Sphingosine degradation (M00100)
Cholesterol biosynthesis, FPP => cholesterol (M00101)
Propanoyl-CoA metabolism, propanoyl-CoA => succinyl-CoA (M00741)
UDP-Glc biosynthesis, Glc => UDP-Glc (M00549)
Betaine biosynthesis, choline => betaine (M00555)
Glycine cleavage system (M00621)
Galactose degradation, Leloir pathway, galactose => alpha-D-glucose-1P (M00632)
UDP-Gal biosynthesis, Gal => UDP-Gal (M00554)
Sulfoglycolipids biosynthesis, ceramide/1-alkyl-2-acylglycerol => sulfatide/seminolipid (M00067)
Glycosphingolipid biosynthesis, globo-series, LacCer => Gb4Cer (M00068)
Glycosphingolipid biosynthesis, ganglio series, LacCer => GT3 (M00069)
Glycosphingolipid biosynthesis, lacto-series, LacCer => Lc4Cer (M00070)
Glycosphingolipid biosynthesis, neolacto-series, LacCer => nLc4Cer (M00071)
N-glycosylation by oligosaccharyltransferase (M00072)
N-glycan biosynthesis, complex type (M00075)
Dermatan sulfate degradation (M00076)
Chondroitin sulfate degradation (M00077)
F-type ATPase, eukaryotes (M00158)
Heparan sulfate degradation (M00078)
Keratan sulfate degradation (M00079)
Fatty acid biosynthesis, initiation (M00082)
Fatty acid biosynthesis, elongation (M00083)
Pyruvate oxidation, pyruvate => acetyl-CoA (M00307)
Fatty acid elongation in mitochondria (M00085)
beta-Oxidation (M00087)
Triacylglycerol biosynthesis (M00089)
Phosphatidylcholine (PC) biosynthesis, choline => PC (M00090)
Phosphatidylcholine (PC) biosynthesis, PE => PC (M00091)
Phosphatidylethanolamine (PE) biosynthesis, ethanolamine => PE (M00092)
Ceramide biosynthesis (M00094)
beta-Oxidation, peroxisome, VLCFA (M00861)
Tetrahydrobiopterin biosynthesis, GTP => BH4 (M00842)
Arginine biosynthesis, ornithine => arginine (M00844)
Glycogen degradation, glycogen => glucose-6P (M00855)
Glycogen biosynthesis, glucose-1P => glycogen/starch (M00854)
Lipoic acid biosynthesis, eukaryotes, octanoyl-ACP => dihydrolipoyl-H (M00882)
Lipoic acid biosynthesis, animals and bacteria, octanoyl-ACP => dihydrolipoyl-H => dihydrolipoyl-E2 (M00883)
Molybdenum cofactor biosynthesis, GTP => molybdenum cofactor (M00880)
UDP-GlcNAc biosynthesis, eukaryotes, Fru-6P => UDP-GlcNAc (M00892)
O-glycan biosynthesis, mannose type (core M3) (M00872)
beta-Oxidation, peroxisome, tri/dihydroxycholestanoyl-CoA => choloyl/chenodeoxycholoyl-CoA (M00862)
Pyrimidine deoxyribonucleotide biosynthesis, UDP => dTTP (M00938)
Proline degradation, proline => glutamate (M00970)
Proline metabolism (M00972)
Guanine ribonucleotide degradation, GMP => Urate (M00959)
CMP-Neu5Ac/Neu5Gc biosynthesis, animals, UDP-GlcNAc => CMP-Neu5Ac => CMP-Neu5Gc (M00955)
Betaine metabolism, animals, betaine => glycine (M00974)
Adenine ribonucleotide degradation, AMP => Urate (M00958)
NAD biosynthesis, tryptophan => quinolinate => NAD (M00912)
GDP-L-Fuc biosynthesis, GDP-Man => GDP-L-Fuc (M01016)
GPI-anchor remodeling (M00983)
GDP-Man biosynthesis, Man => GDP-Man (M01015)
GDP-L-Fuc biosynthesis, L-Fuc => GDP-L-Fuc (M01001)
GDP-Man biosynthesis, Fru-6P => GDP-Man (M01000)
C19-Steroid hormone biosynthesis, pregnenolone => testosterone => dihydrotestosterone (M00976)

## Related pathways
Glycolysis / Gluconeogenesis; Citrate cycle (TCA cycle); Pentose phosphate pathway; Pentose and glucuronate interconversions; Fructose and mannose metabolism; Galactose metabolism; Ascorbate and aldarate metabolism; Fatty acid biosynthesis; Fatty acid elongation; Fatty acid degradation; Steroid biosynthesis; Primary bile acid biosynthesis; Ubiquinone and other terpenoid-quinone biosynthesis; Steroid hormone biosynthesis; Oxidative phosphorylation; Arginine biosynthesis; Purine metabolism; Caffeine metabolism; Pyrimidine metabolism; Alanine, aspartate and glutamate metabolism; Glycine, serine and threonine metabolism; Cysteine and methionine metabolism; Valine, leucine and isoleucine degradation; Valine, leucine and isoleucine biosynthesis; Lysine degradation; Arginine and proline metabolism; Histidine metabolism; Tyrosine metabolism; Phenylalanine metabolism; Tryptophan metabolism; Phenylalanine, tyrosine and tryptophan biosynthesis; beta-Alanine metabolism; Taurine and hypotaurine metabolism; Phosphonate and phosphinate metabolism; Selenocompound metabolism; D-Amino acid metabolism; Glutathione metabolism; Starch and sucrose metabolism; N-Glycan biosynthesis; Other glycan degradation; Mucin type O-glycan biosynthesis; Various types of N-glycan biosynthesis; Other types of O-glycan biosynthesis; Mannose type O-glycan biosynthesis; Amino sugar and nucleotide sugar metabolism; Neomycin, kanamycin and gentamicin biosynthesis; Glycosaminoglycan degradation; Glycosaminoglycan biosynthesis - chondroitin sulfate / dermatan sulfate; Glycosaminoglycan biosynthesis - keratan sulfate; Glycosaminoglycan biosynthesis - heparan sulfate / heparin; Glycerolipid metabolism; Inositol phosphate metabolism; Glycosylphosphatidylinositol (GPI)-anchor biosynthesis; Glycerophospholipid metabolism; Ether lipid metabolism; Arachidonic acid metabolism; Linoleic acid metabolism; alpha-Linolenic acid metabolism; Sphingolipid metabolism; Glycosphingolipid biosynthesis - lacto and neolacto series; Glycosphingolipid biosynthesis - globo and isoglobo series; Glycosphingolipid biosynthesis - ganglio series; Pyruvate metabolism; Glyoxylate and dicarboxylate metabolism; Propanoate metabolism; Butanoate metabolism; One carbon pool by folate; Thiamine metabolism; Riboflavin metabolism; Vitamin B6 metabolism; Nicotinate and nicotinamide metabolism; Pantothenate and CoA biosynthesis; Biotin metabolism; Lipoic acid metabolism; Folate biosynthesis; Retinol metabolism; Porphyrin metabolism; Terpenoid backbone biosynthesis; Nitrogen metabolism; Sulfur metabolism; Metabolism of xenobiotics by cytochrome P450; Drug metabolism - cytochrome P450; Drug metabolism - other enzymes; Biosynthesis of unsaturated fatty acids
